. (ModelSEED/MicrobiomeNotebooks): Peptidoglycan biosynthesis
Organism: Coprococcus eutactus ATCC 27759
7 reactions and 5 genes.
The model file names no subsystems; reactions are grouped by the subsystem or pathway that their identifiers have in BiGG, VMH, KEGG or MetaCyc, so a group may be only a fragment of its pathway.

- ATP + Ala-Ala + UDP-N-acetylmuramoyl-L-alanyl-gamma-D-glutamyl-L-lysine -> ADP + Phosphate + H+ + UDPMurAc(oyl-L-Ala-D-gamma-Glu-L-Lys-D-Ala-D-Ala) in the cytosol. UDP-N-acetylmuramoyl-L-alanyl-D-glutamyl-L-lysine:alanyl-D-alanine (EC 6.3.2.10), encoded by MKNBNH_09185.
- Undecaprenylphosphate + UDPMurAc(oyl-L-Ala-D-gamma-Glu-L-Lys-D-Ala-D-Ala) <-> UMP + MurAc(oyl-L-Ala-D-gamma-Glu-L-Lys-D-Ala-D-Ala)-diphospho- undecaprenol in the cytosol. UDPMurAc(oyl-L-Ala-D-gamma-Glu-L-Lys-D-Ala-D-Ala):undecaprenyl-phosphate phospho-N-acetylmuramoyl-pentapeptide-transferase (EC 2.7.8.13), encoded by MKNBNH_04610.
- Undecaprenylphosphate + UDP-N-acetylmuramoyl-L-alanyl-D-glutamyl-6-carboxy-L-lysyl-D-alanyl- D-alanine <-> UMP + Undecaprenyl-diphospho-N-acetylmuramoyl-L-alanyl-D-glutamyl-meso-2-6-diaminopimeloyl-D-alanyl-D-alanine in the cytosol. UDP-N-acetylmuramoyl-L-alanyl-gamma-D-glutamyl-meso-2,6-diaminopimeloyl-D-alanyl-D-alanine:undecaprenyl-phosphate phospho-N-acetylmuramoyl-pentapeptide-transferase (EC 2.7.8.13), encoded by MKNBNH_04610.
- UDP-N-acetylglucosamine + Undecaprenyl-diphospho-N-acetylmuramoyl-L-alanyl-D-glutamyl-meso-2-6-diaminopimeloyl-D-alanyl-D-alanine <-> UDP + Undecaprenyl-diphospho-N-acetylmuramoyl--N-acetylglucosamine-L-ala-D-glu-meso-2-6-diaminopimeloyl-D-ala-D-ala in the cytosol. UDP-N-acetyl-D-glucosamine:undecaprenyl-diphospho-N-acetylmuramoyl-L-alanyl-gamma-D-glutamyl-meso-2,6-diaminopimeloyl-D-alanyl-D-alanine 4-beta-N-acetylglucosaminlytransferase (EC 2.4.1.227), encoded by MKNBNH_00475.
- UDP-N-acetylglucosamine + MurAc(oyl-L-Ala-D-gamma-Glu-L-Lys-D-Ala-D-Ala)-diphospho- undecaprenol <-> UDP + Undecaprenyl-diphospho-N-acetylmuramoyl-(N-acetylglucosamine)-L-alanyl-gamma-D-glutamyl-L-lysyl-D-alanyl-D-alanine in the cytosol. UDP-N-acetyl-D-glucosamine:N-acetyl-alpha-D-muramyl(oyl-L-Ala-gamma-D-Glu-L-Lys-D-Ala-D-Ala)-diphosphoundecaprenol 4-beta-N-acetylglucosaminlytransferase (EC 2.4.1.227), encoded by MKNBNH_00475.
- ATP + NH3 + Undecaprenyl-diphospho-N-acetylmuramoyl-(N-acetylglucosamine)-L-alanyl-gamma-D-glutamyl-L-lysyl-D-alanyl-D-alanine -> ADP + Phosphate + H+ + Undecaprenyl-diphospho-N-acetylmuramoyl-(N-acetylglucosamine)-L-alanyl-D-isoglutaminyl-L-lysyl-D-alanyl-D-alanine in the cytosol. Undecaprenyl-diphospho-N-acetylmuramoyl-(N-acetylglucosamine)-L-alanyl-gamma-D-glutamyl-L-lysyl-D-alanyl-D-alanine:ammonia ligase (ADP-forming) (EC 6.3.5.-), encoded by MKNBNH_09735.
- H2O + Bactoprenyl diphosphate -> Phosphate + 2 H+ + Undecaprenylphosphate in the cytosol. Undecaprenyl-diphosphate phosphohydrolase (EC 3.6.1.27), encoded by MKNBNH_03155.

Genes: MKNBNH_00475, MKNBNH_04610, MKNBNH_09735, MKNBNH_09185, MKNBNH_03155